UO_31 (SysBioChalmers/EnzymeConstrained_humanModels): Sulfur metabolism
Organism: Homo sapiens
5 reactions and 6 genes.

reaction | equation | compartment | EC | gene rule | PMID
HMR_3861 | 3-sulfinoalanine + AKG + H+ → 3-sulfinylpyruvic acid + glutamate | cytosol | 2.6.1.1 | GOT1 | -
HMR_3915: Histamine N-Methyltransferase | SAM + THF → 5-methyl-THF + SAH | cytosol | 2.1.1.8 | HNMT | -
HMR_4084 | H2O + PAP → AMP + Pi | cytosol | 3.1.3.7 | BPNT2 or BPNT1 | 10224133
HMR_4187 | H2O + PAPS → adenylyl sulfate + Pi | cytosol | 3.1.3.7 | BPNT2 or BPNT1 | 10224133
HMR_4701: S-Adenosyl-L-Methionine:Sarcosine N-Methyltransferase | dimethylglycine + H+ + SAH → SAM + sarcosine | cytosol | 1.5.8.4 | SARDH or DMGDH | -